One subsystem of model_Tgondii (BioSystemsUM/merlinv4_paper), a genome-scale metabolic model of Toxoplasma gondii ME49: 7 reactions.
The model file names no subsystems; reactions are grouped by the subsystem or pathway that their identifiers have in BiGG, VMH, KEGG or MetaCyc, so a group may be only a fragment of its pathway.

Boundary reactions, cytosol, both ways: 6,7-Dihydrobiopterin; Nitric oxide; Tetrahydrobiopterin-4a-carbinolamine; L-Citrulline; 1-deoxy-D-xylulose 5-phosphate; Tetrahydrobiopterin.

Boundary reactions, chloroplast, both ways: Acetyl-CoA.

Subsystem: Intracellular source/sink